One subsystem of Gut microbiome atlas model msp_0132, a genome-scale metabolic model of Coprobacillus cateniformis (metagenomic species pangenome msp_0132): 7 reactions.
The model file names no subsystems; reactions are grouped by the subsystem or pathway that their identifiers have in BiGG, VMH, KEGG or MetaCyc, so a group may be only a fragment of its pathway.

- 3 H2O + GTP → PPi + Formate + H+ + 2,5-Diamino-6-(5'-phosphoribosylamino)-4-pyrimidineone in the cytosol. GTP 7,8-8,9-dihydrolase (pyrophosphate-forming) (EC 3.5.4.25), no gene assigned.
- H2O + 5-Amino-6--5-phosphoribitylaminouracil → Phosphate + H+ + 4--1-D-Ribitylamino-5-aminouracil in the cytosol. pyrimidine phosphatase (EC 3.1.3.-), no gene assigned.
- 4--1-D-Ribitylamino-5-aminouracil + 3-4-dihydroxy-2-butanone4-phosphate ⇌ 2 H2O + Phosphate + H+ + 6-7-Dimethyl-8--1-D-ribityllumazine in the cytosol. 6,7-Dimethyl-8-(1-D-ribityl)lumazine:6,7-dimethyl-8-(1-D-ribityl) (EC 2.5.1.9), no gene assigned.
- D-Ribulose5-phosphate → Formate + H+ + 3-4-dihydroxy-2-butanone4-phosphate in the cytosol. 3,4-Dihydroxy-2-butanone 4-phosphate synthase (EC 4.1.99.12), no gene assigned.
- ATP + FMN → PPi + FAD in the cytosol. ATP:FMN adenylyltransferase (EC 2.7.7.2), no gene assigned.
- H2O + FMN → Phosphate + H+ + Riboflavin in the cytosol. Riboflavin-5-phosphate phosphohydrolase (acid optimum) (EC 3.1.3.2), no gene assigned.
- ATP + Riboflavin → ADP + FMN in the cytosol. ATP:riboflavin 5'-phosphotransferase (EC 2.7.1.26), no gene assigned.

Subsystem: Riboflavin metabolism